Shigella_0 (cgj-tang/MAMBO_MCMC_run): Polycyclic aromatic hydrocarbon degradation
Organism: Shigella flexneri 2002017
3 reactions and 2 genes.
The model file names no subsystems; reactions are grouped by the subsystem or pathway that their identifiers have in BiGG, VMH, KEGG or MetaCyc, so a group may be only a fragment of its pathway.

1. rxn03921, EC 1.2.1.-
   H2O + NAD + 1-Hydroxy-2-naphthaldehyde <=> NADH + 2 H+ + 1-Hydroxy-2-naphthoate  (cytosol_0)
   Genes: fig|591020.3.peg.4048

2. benzene 1 4 dicarboxylate NADH oxygen oxidoreductase 1 2 hydroxylating, EC 1.14.12.15
   NADH + O2 + H+ + Terephthalate <=> NAD + Terephthalate-1,2-cis-dihydrodiol  (cytosol_0)
   Genes: fig|591020.3.peg.3099

3. 2 formylbenzoate NAD oxidoreductase, EC 1.2.1.78
   H2O + NAD + o-Formylbenzoic acid <=> NADH + 2 H+ + Phthalate  (cytosol_0)
   Genes: fig|591020.3.peg.4048

Genes: fig|591020.3.peg.4048, fig|591020.3.peg.3099